One subsystem of blankName (saracardoso/Metabolic_Models), a genome-scale metabolic model of Homo sapiens: 14 reactions and 19 genes.

- crotonyl-CoA + H2O => (S)-3-hydroxybutyryl-CoA in the mitochondria. MAR03164 (EC 4.2.1.17), encoded by HADHA and EHHADH and ECHS1. PMID 1735445, 8012501, 8188243, 13295248.
- (S)-3-hydroxybutyryl-CoA + NAD+ => acetoacetyl-CoA + H+ + NADH in the mitochondria. MAR03166 (EC 1.1.1.35, 1.1.1.211), encoded by HSD17B10 and HADHA and HADH. PMID 10231530, 10329704, 1651711, 1735445, 6773478, 7150615, 8188243, 8687463, 9553139, 8687463, 10231530.
- acetoacetyl-CoA + CoA <=> 2 acetyl-CoA in the mitochondria. MAR03885 (EC 2.3.1.9), encoded by ACAT1. PMID 10064897, 10806397, 1121274, 11330060, 15733928, 1679347, 16927236, 17236799, 1735445, 1979337, 3194209, 6131897, 6378901, 7911016, 8241273, 3709573.
- 2-amino-3-carboxymuconate semialdehyde => H+ + H2O + quinolinate in the cytosol. MAR04250, no gene assigned.
- 3-hydroxy-L-kynurenine + H+ => 3-hydroxykynurenamine + CO2 in the cytosol. MAR08091 (EC 4.1.1.28), encoded by DDC.
- 3-hydroxykynurenamine + O2 => 4,8-dihydroxyquinoline + H+ + H2O2 + NH3 in the cytosol. MAR08092 (EC 1.4.3.4), encoded by MAOB or MAOA.
- H2O + indole-3-acetaldehyde + NAD+ => 2 H+ + indoleacetate + NADH in the mitochondria. MAR08563 (EC 1.2.1.4, 1.2.1.5), encoded by ALDH2 or ALDH1B1 or ALDH7A1.
- AKG + kynurenine => 4-(2-aminophenyl)-2,4-dioxobutanoate + glutamate in the cytosol. MAR08564 (EC 2.6.1.7), encoded by AADAT or KYAT3 or KYAT1.
- 4-(2-aminophenyl)-2,4-dioxobutanoate => 4-hydroxy-2-quinolinecarboxylic acid + H2O in the cytosol. MAR08565, no gene assigned.
- H+ + melatonin + NADPH + O2 => 6-hydroxymelatonin + H2O + NADP+ in the cytosol. MAR08566 (EC 1.14.14.1), encoded by CYP1B1 or CYP1A1 or CYP1A2 or CYP2C19.
- H2O + melatonin <=> 6-hydroxymelatonin + 2 H+ in the cytosol. RE2426C (EC 3.4.21.59), no gene assigned. PMID 12044950.
- 4 H+ + 3 melatonin + 4 O2- => 3 formyl-N-acetyl-5-methoxykynurenamine + 2 H2O in the cytosol. RE2439C (EC 2.5.1.18), no gene assigned. PMID 12044950.
- H2O + melatonin <=> H+ + melatonin radical in the cytosol. RE2601C (EC 3.4.15.1), no gene assigned. PMID 12044950.
- melatonin radical => cyclic-3-hydroxymelatonin + H+ in the cytosol. RE2746C, no gene assigned. PMID 12044950.

Genes: HADHA, EHHADH, ECHS1, HSD17B10, HADH, ACAT1, DDC, MAOB, MAOA, ALDH2, ALDH1B1, ALDH7A1, AADAT, KYAT3, KYAT1, CYP1B1, CYP1A1, CYP1A2, CYP2C19

Subsystem: Tryptophan metabolism